One subsystem of Staphylococcus_intermedius_ATCC_27335 (opencobra/cobratoolbox), a genome-scale metabolic model of Staphylococcus intermedius: 6 reactions and 3 genes.

1. fumarate reductase
   Fumarate + Menaquinol 8 → Menaquinone 8 + Succinate  (cytosol)

2. fumarate reductase, EC 1.3.99.1
   Fumarate + 2-Demethylmenaquinol 8 → 2-Demethylmenaquinone 8 + Succinate  (cytosol)

3. fumarate reductase
   Fumarate + Ubiquinol-8 → Ubiquinone-8 + Succinate  (cytosol)

4. malic enzyme (NAD), EC 1.1.1.38, 1.1.1.39
   NAD+ + (S)-malate(2-) → NADH + CO2 + pyruvate  (cytosol)
   Genes: g.31991.CDS.1024

5. ITP oxaloacetate carboxy lyase adding ITP phosphoenolpyruvate forming, irreversible
   Oxaloacetate + ITP(3-) → CO2 + Phosphoenolpyruvate + IDP(3-)  (cytosol)
   Genes: g.31991.CDS.1561

6. phosphoenolpyruvate carboxykinase, EC 4.1.1.49
   ATP + Oxaloacetate → ADP + CO2 + Phosphoenolpyruvate  (cytosol)
   Genes: g.31991.CDS.550

Genes: g.31991.CDS.1024, g.31991.CDS.1561, g.31991.CDS.550

Subsystem: Citric acid cycle